Carotenoid biosynthesis in Staphylococcus aureus LAC
Subsystem of 867914.5 (emmamglass/PATHGENN), a genome-scale metabolic model of Staphylococcus aureus LAC. It holds 3 reactions and 2 genes.
The model file names no subsystems; reactions are grouped by the subsystem or pathway that their identifiers have in BiGG, VMH, KEGG or MetaCyc, so a group may be only a fragment of its pathway.
Gene identifiers with a prefix, such as sau:SA2348, appear to be sequence matches in KEGG and can belong to other species.

- FADH2 + (4E,6E,8E,10E,12E,14E,16E,18E,20E)-2,6,10,15,19,23-hexamethyltetracosa-2,4,6,8,10,12,14,16,18,20,22-undecaene => 4,4'-Diaponeurosporene + FAD in the cytosol. 4,4'-Diapophytoene:Fad Oxidoreductase (EC 1.3.8.2), encoded by sau:SA2348.
- Presqualene diphosphate => PPi + H+ + Dehydrosqualene in the cytosol. Presqualene-Diphosphate Diphosphate-Lyase (15-Cis-4,4'-Diapophytoene-Forming) (EC 2.5.1.96), encoded by sam:MW2483.
- Dehydrosqualene => 4,4'-Diaponeurosporene + 6 H+ in the cytosol. 4,4'-Diapophytoene:Fad Oxidoreductase (EC 1.3.8.2), encoded by sau:SA2348.